A KEGG organism pathway
Organism: Escherichia coli ATCC 8739 (Prokaryotes > Bacteria > Enterobacteria > Escherichia)
Genes are placed on KEGG's reference pathway by orthology. The organism may not use every step.

## Reaction sequence 1
Step 1: Acetyl-CoA + Oxaloacetate <=> Citrate. Citrate + CoA <=> Acetyl-CoA + H2O + Oxaloacetate (R00351, EC 2.3.3.1, 2.3.3.5). Catalysed by citrate synthase: EcolC_2935; 2-methylcitrate synthase: EcolC_3292.
Step 2: Citrate <=> cis-Aconitate. Citrate <=> cis-Aconitate + H2O (R01325, EC 4.2.1.3). Catalysed by aconitate hydratase 2 / 2-methylisocitrate dehydratase: EcolC_3541; aconitate hydratase A / 2-methylisocitrate dehydratase: EcolC_2350.
Step 3: cis-Aconitate <=> Isocitrate. Isocitrate <=> cis-Aconitate + H2O (R01900, EC 4.2.1.3). Catalysed by aconitate hydratase 2 / 2-methylisocitrate dehydratase: EcolC_3541; aconitate hydratase A / 2-methylisocitrate dehydratase: EcolC_2350.
Step 4: Isocitrate => Glyoxylate. Isocitrate <=> Succinate + Glyoxylate (R00479, EC 4.1.3.1). Catalysed by isocitrate/methylisocitrate lyase: EcolC_4015.
Step 5: Acetyl-CoA + Glyoxylate <=> (S)-Malate. (S)-Malate + CoA <=> Acetyl-CoA + H2O + Glyoxylate (R00472, EC 2.3.3.9). Catalysed by malate synthase: EcolC_0725, EcolC_4016.
Step 6: (S)-Malate <=> Oxaloacetate. (S)-Malate + NAD+ <=> Oxaloacetate + NADH + H+ (R00342, EC 1.1.1.37). Catalysed by malate dehydrogenase: EcolC_0470.

## Further reactions
- Acetyl-CoA => Acetoacetyl-CoA. 2 Acetyl-CoA <=> CoA + Acetoacetyl-CoA (R00238, EC 2.3.1.9). Catalysed by acetyl-CoA C-acetyltransferase: EcolC_0871, EcolC_1426.
- (R)-Methylmalonyl-CoA <=> Succinyl-CoA (R00833, EC 5.4.99.2). Catalysed by methylmalonyl-CoA mutase: EcolC_0793.
- 2-Phosphoglycolate => Glycolate. 2-Phosphoglycolate + H2O <=> Glycolate + Orthophosphate (R01334, EC 3.1.3.18). Catalysed by phosphoglycolate phosphatase: EcolC_0328.
- Glycolate + Oxygen <=> Glyoxylate + Hydrogen peroxide (R00475, EC 1.1.3.15). Catalysed by glycolate dehydrogenase FAD-linked subunit: EcolC_0721; glycolate dehydrogenase FAD-binding subunit: EcolC_0722; glycolate dehydrogenase iron-sulfur subunit: EcolC_0723.
- Hydrogen peroxide => Oxygen. 2 Hydrogen peroxide <=> Oxygen + 2 H2O (R00009, EC 1.11.1.6). Catalysed by catalase: EcolC_1900.
- Glycine => L-Serine. 5,10-Methylenetetrahydrofolate + Glycine + H2O <=> Tetrahydrofolate + L-Serine (R00945, EC 2.1.2.1). Catalysed by glycine hydroxymethyltransferase: EcolC_1126.
- Hydroxypyruvate => D-Glycerate. D-Glycerate + NAD+ <=> Hydroxypyruvate + NADH + H+ (R01388, EC 1.1.1.81). Catalysed by glyoxylate/hydroxypyruvate/2-ketogluconate reductase: EcolC_0163; glyoxylate/hydroxypyruvate reductase: EcolC_2566.
- Hydroxypyruvate => D-Glycerate. D-Glycerate + NADP+ <=> Hydroxypyruvate + NADPH + H+ (R01392, EC 1.1.1.79, 1.1.1.81). Catalysed by glyoxylate/hydroxypyruvate/2-ketogluconate reductase: EcolC_0163; glyoxylate/hydroxypyruvate reductase: EcolC_2566.
- Glycine => Ammonia. Glycine + Tetrahydrofolate + NAD+ <=> 5,10-Methylenetetrahydrofolate + Ammonia + CO2 + NADH + H+ (R01221, EC 1.4.1.27). Catalysed by glycine cleavage system P protein (glycine dehydrogenase): EcolC_0806; dihydrolipoyl dehydrogenase: EcolC_3543; glycine cleavage system T protein (aminomethyltransferase): EcolC_0804; glycine cleavage system H protein: EcolC_0805.
- Glyoxylate => 2-Hydroxy-3-oxopropanoate. 2 Glyoxylate <=> 2-Hydroxy-3-oxopropanoate + CO2 (R00013, EC 4.1.1.47). Catalysed by tartronate-semialdehyde synthase: EcolC_3115.
- Formate <=> CO2. Formate + NAD+ <=> H+ + CO2 + NADH (R00519, EC 1.17.1.9). Catalysed by formate dehydrogenase major subunit: EcolC_4123; formate dehydrogenase iron-sulfur subunit: EcolC_4125; formate dehydrogenase subunit gamma: EcolC_4126.
- Oxalyl-CoA => Formyl-CoA. Oxalyl-CoA <=> Formyl-CoA + CO2 (R01908, EC 4.1.1.8). Catalysed by oxalyl-CoA decarboxylase: EcolC_1296.
- Formyl-CoA => Oxalyl-CoA + Formate. Formyl-CoA + Oxalate <=> Formate + Oxalyl-CoA (R07290, EC 2.8.3.16). Catalysed by formyl-CoA transferase: EcolC_1295.
- Glycolaldehyde <=> Glycolate. Glycolaldehyde + NAD+ + H2O <=> Glycolate + NADH + H+ (R01333, EC 1.2.1.21). Catalysed by lactaldehyde dehydrogenase / glycolaldehyde dehydrogenase: EcolC_2243.
- Glycolate <=> Glyoxylate. Glycolate + NADP+ <=> Glyoxylate + NADPH + H+ (R00465, EC 1.1.1.79). Catalysed by glyoxylate/hydroxypyruvate/2-ketogluconate reductase: EcolC_0163; glyoxylate/hydroxypyruvate reductase: EcolC_2566.
- Glycolate => Glyoxylate. Glycolate + Acceptor <=> Glyoxylate + Reduced acceptor (R00476, EC 1.1.99.14). Catalysed by glycolate dehydrogenase FAD-linked subunit: EcolC_0721; glycolate dehydrogenase FAD-binding subunit: EcolC_0722; glycolate dehydrogenase iron-sulfur subunit: EcolC_0723.
- L-Glutamate => L-Glutamine. ATP + L-Glutamate + Ammonia <=> ADP + Orthophosphate + L-Glutamine (R00253, EC 6.3.1.2). Catalysed by glutamine synthetase: EcolC_4146.
- Hydroxypyruvate <=> 2-Hydroxy-3-oxopropanoate (R01394, EC 5.3.1.22). Catalysed by hydroxypyruvate isomerase: EcolC_3114.
- D-Glycerate <=> 2-Hydroxy-3-oxopropanoate. D-Glycerate + NAD+ <=> 2-Hydroxy-3-oxopropanoate + NADH + H+ (R01745, EC 1.1.1.60). Catalysed by 2-hydroxy-3-oxopropionate reductase: EcolC_0575, EcolC_3113.
- D-Glycerate <=> 2-Hydroxy-3-oxopropanoate. D-Glycerate + NADP+ <=> 2-Hydroxy-3-oxopropanoate + NADPH + H+ (R01747, EC 1.1.1.60). Catalysed by 2-hydroxy-3-oxopropionate reductase: EcolC_0575, EcolC_3113.
- D-Glycerate => 2-Phospho-D-glycerate. D-Glycerate + ATP <=> 2-Phospho-D-glycerate + ADP (R08572, EC 2.7.1.165). Catalysed by glycerate 2-kinase: EcolC_0576, EcolC_3109.
- Acetate => Acetyl-CoA. ATP + Acetate + CoA <=> AMP + Diphosphate + Acetyl-CoA (R00235, EC 6.2.1.1). Catalysed by acetyl-CoA synthetase: EcolC_3958.
- (R,R)-Tartaric acid <=> Oxaloacetate. (R,R)-Tartaric acid <=> Oxaloacetate + H2O (R00339, EC 4.2.1.32). Catalysed by L(+)-tartrate dehydratase alpha subunit: EcolC_0638; L(+)-tartrate dehydratase beta subunit: EcolC_0637.
- 4-Hydroxy-2-oxoglutarate <=> Pyruvate + Glyoxylate (R00470, EC 4.1.3.42). Catalysed by 2-dehydro-3-deoxyphosphogluconate aldolase / (4S)-4-hydroxy-2-oxoglutarate aldolase: EcolC_1782.
- N-Formylderivatives => Formate. 10-Formyltetrahydrofolate + H2O <=> Formate + Tetrahydrofolate (R00944, EC 3.5.1.10). Catalysed by formyltetrahydrofolate deformylase: EcolC_2395.
- Ethylene glycol <=> Glycolaldehyde. Ethylene glycol + NAD+ <=> Glycolaldehyde + NADH + H+ (R01781, EC 1.1.1.77). Catalysed by lactaldehyde reductase: EcolC_0913.
- meso-Tartaric acid <=> 2-Hydroxy-3-oxosuccinate. meso-Tartaric acid + NAD+ <=> 2-Hydroxy-3-oxosuccinate + NADH + H+ (R02545, EC 1.1.1.93). Catalysed by tartrate dehydrogenase/decarboxylase / D-malate dehydrogenase: EcolC_1833.
- (R,R)-Tartaric acid <=> 2-Hydroxy-3-oxosuccinate. (R,R)-Tartaric acid + NAD+ <=> 2-Hydroxy-3-oxosuccinate + NADH + H+ (R06180, EC 1.1.1.93). Catalysed by tartrate dehydrogenase/decarboxylase / D-malate dehydrogenase: EcolC_1833.

This pathway is Glyoxylate and dicarboxylate metabolism - Escherichia coli ATCC 8739.
KEGG pathway ecl00630
Class: Metabolism > Carbohydrate metabolism

## Modules complete in this genome
- Glyoxylate cycle (M00012)
- Glycine cleavage system (M00621)
